Lactococcus lactis subsp. lactis Il1403 (jmcamza/biotech-strains-gems): Nucleotide Metabolism
Organism: Lactococcus lactis
4 reactions and 4 genes.
The model file names no subsystems; reactions are grouped by the subsystem or pathway that their identifiers have in BiGG, VMH, KEGG or MetaCyc, so a group may be only a fragment of its pathway.

1. Adenylate kinase (Inorganic triphosphate) (ADK2), EC 2.7.4.3
   AMP + Inorganic triphosphate ⇌ ADP + Diphosphate  (cytosol)
   Genes: NP_268234.1

2. CMP deaminase (CMPDAi), EC 3.5.4.12
   CMP + H+ + H2O → Ammonium + UMP  (cytosol)
   Genes: NP_267297.1

3. CTP synthase  NH3 (CTPS1), EC 6.3.4.2
   ATP + Ammonium + UTP → ADP + CTP + 2 H+ + Phosphate  (cytosol)
   Genes: NP_266647.1

4. 5-Methylcytosine aminohydrolase (MCSNAH), EC 3.5.4.1
   H+ + H2O + 5-Methylcytosine ⇌ Ammonium + Thymine  (cytosol)
   Genes: NP_266877.1